Transport in an organism or community that the file does not name (part 1 of 2)
Subsystem of SRR9220682.asm1 (Gibbons-Lab/2021_microbiome_course_data), a genome-scale metabolic model of an organism or community that the file does not name. It holds 158 reactions and 152 genes.
The model file names no subsystems; reactions are grouped by the subsystem or pathway that their identifiers have in BiGG, VMH, KEGG or MetaCyc, so a group may be only a fragment of its pathway.

- 2 Hydroxymethyl phenol [extracellular space] + H+ [extracellular space] <=> 2 Hydroxymethyl phenol [cytosol] + H+ [cytosol]. 2  hydroxymethyl phenol transport inout via proton symport, no gene assigned.
- 2-Phosphoglycolate [extracellular space] + H+ [extracellular space] <=> 2-Phosphoglycolate [cytosol] + H+ [cytosol]. 2 Phosphoglycolate transport inout via proton symport, no gene assigned.
- 3 methylbutanoic acid [cytosol] + H+ [cytosol] <=> 3 methylbutanoic acid [extracellular space] + H+ [extracellular space]. 3 methylbutanoic acid transport H symport, no gene assigned.
- 4-Hydroxy-benzyl alcohol [extracellular space] <=> 4-Hydroxy-benzyl alcohol [cytosol]. MNXR68734, no gene assigned.
- L Arabinitol [extracellular space] <=> L Arabinitol [cytosol]. L arabinitol transport via passive diffusion, no gene assigned.
- N-Acetyl-D-glucosamine [extracellular space] + Phosphoenolpyruvate [cytosol] => N-Acetyl-D-glucosamine 6-phosphate [cytosol] + Pyruvate [cytosol]. N-Acetyl-D-glucosamine transport via PEP:Pyr PTS, encoded by k141_34_13 or (k141_42_222 and k141_68_58) or (k141_42_222 and k141_68_58 and k141_75_12) or (k141_18_4 and k141_42_222 and k141_68_58 and k141_75_12).
- D-Galactose [extracellular space] + Phosphoenolpyruvate [cytosol] <=> D-Galactose 6-phosphate [cytosol] + Pyruvate [cytosol]. Galactose transport via PTS, encoded by k141_42_222 and k141_68_58.
- Lactose [extracellular space] + Phosphoenolpyruvate [cytosol] <=> Lactose-6-phosphate [cytosol] + Pyruvate [cytosol]. Lactose transport via PEP:Pyr PTS, no gene assigned.
- L-Alanine [extracellular space] + ATP [cytosol] + H2O [cytosol] => ADP [cytosol] + L-Alanine [cytosol] + H+ [cytosol] + Phosphate [cytosol]. L-alanine transport via ABC system, encoded by k141_12_48 or k141_45_38 or k141_68_228 or k141_68_229 or (k141_12_100 and k141_12_101 and k141_12_102 and k141_12_99).
- Arbutin [extracellular space] + Phosphoenolpyruvate [cytosol] => Arbutin 6-phosphate [cytosol] + Pyruvate [cytosol]. Arbutin transport via PEPPyr PTS, encoded by k141_42_222 or (k141_42_222 and k141_68_58) or (k141_34_13 and k141_42_222 and k141_68_58).
- L-Arabinose [extracellular space] + ATP [cytosol] + H2O [cytosol] => ADP [cytosol] + L-Arabinose [cytosol] + H+ [cytosol] + Phosphate [cytosol]. L-arabinose transport via ABC system (EC 3.6.3.17), encoded by k141_23_89 and k141_99_14.
- L-Arabinose [extracellular space] + H+ [extracellular space] => L-Arabinose [cytosol] + H+ [cytosol]. L-arabinose transport via proton symport, encoded by k141_23_110 or k141_51_19.
- L-Aspartate [extracellular space] + ATP [cytosol] + H2O [cytosol] => ADP [cytosol] + L-Aspartate [cytosol] + H+ [cytosol] + Phosphate [cytosol]. L-aspartate transport via ABC system (EC 3.6.3.21), encoded by k141_12_48 or k141_45_38 or k141_68_228 or k141_68_229 or (k141_45_37 and k141_45_38) or (k141_45_38 and k141_47_182).
- L-Aspartate [extracellular space] + H+ [extracellular space] => L-Aspartate [cytosol] + H+ [cytosol]. L aspartate reversible transport via proton symport, encoded by k141_68_45.
- ATP [cytosol] + Biotin [extracellular space] + H2O [cytosol] => ADP [cytosol] + Biotin [cytosol] + H+ [cytosol] + Phosphate [cytosol]. Biotin ABC transporter, encoded by k141_47_12 and k141_47_13 and k141_47_14.
- Benzaldehyde [cytosol] <=> Benzaldehyde [extracellular space]. Benzaldehyde transport, no gene assigned.
- ATP [cytosol] + Calcium [cytosol] + H2O [cytosol] => ADP [cytosol] + Calcium [extracellular space] + H+ [cytosol] + Phosphate [cytosol]. Calcium efflux  via ABC system (EC 3.6.3.8), encoded by k141_68_141 or k141_96_88.
- ATP [cytosol] + Cadmium [cytosol] + H2O [cytosol] => ADP [cytosol] + Cadmium [extracellular space] + H+ [cytosol] + Phosphate [cytosol]. Cadmium transport out via ABC system (EC 3.6.3.3, 3.6.3.46), encoded by k141_38_14.
- ATP [cytosol] + Cellobiose [extracellular space] + H2O [cytosol] => ADP [cytosol] + Cellobiose [cytosol] + H+ [cytosol] + Phosphate [cytosol]. Cellobiose transport via ATP transporter, encoded by k141_42_50 and k141_5_47.
- ATP [cytosol] + Choline [extracellular space] + H2O [cytosol] => ADP [cytosol] + Choline [cytosol] + H+ [cytosol] + Phosphate [cytosol]. Choline transport via ABC system, encoded by k141_23_6 or k141_73_16 or k141_88_63 or (k141_42_34 and k141_88_38).
- Chromate [cytosol] + H+ [extracellular space] => Chromate [extracellular space] + H+ [cytosol]. Chromate transport out via proton antiport, no gene assigned.
- Cytosine [extracellular space] + H+ [extracellular space] => Cytosine [cytosol] + H+ [cytosol]. Cytosine transport in via proton symport, encoded by k141_112_143.
- ATP [cytosol] + L-Cysteine [extracellular space] + H2O [cytosol] => ADP [cytosol] + L-Cysteine [cytosol] + H+ [cytosol] + Phosphate [cytosol]. L-cysteine transport via ABC system (EC 3.6.3.21), encoded by k141_12_48 or k141_45_38 or k141_68_228 or k141_68_229 or (k141_45_37 and k141_68_229).
- Chloride [extracellular space] <=> Chloride [cytosol]. Major Facilitator(MFS) TCDB:2.A.1.14.6, no gene assigned.
- D-Alanine [extracellular space] + H+ [extracellular space] => D-Alanine [cytosol] + H+ [cytosol]. D-alanine transport via proton symport, encoded by k141_105_59 or k141_42_171.
- Dodecanoate (n-C12:0) [periplasm] + H+ [periplasm] => Dodecanoate (n-C12:0) [cytosol] + H+ [cytosol]. Dodecanoate transport via proton symport, no gene assigned.
- Dextrin [extracellular space] + H+ [extracellular space] => Dextrin [cytosol] + H+ [cytosol]. Dextrin transport in via proton symport, no gene assigned.
- Ala L asp L [extracellular space] + ATP [cytosol] + H2O [cytosol] => ADP [cytosol] + Ala L asp L [cytosol] + H+ [cytosol] + Phosphate [cytosol]. Dipeptide transport via ABC system  ala asp, encoded by k141_42_52 and k141_96_151.
- ATP [cytosol] + Gly glu L [extracellular space] + H2O [cytosol] => ADP [cytosol] + Gly glu L [cytosol] + H+ [cytosol] + Phosphate [cytosol]. Dipeptide transport via ABC system  gly glu, encoded by k141_42_52 and k141_96_151.
- ATP [cytosol] + H2O [cytosol] + Met L ala L C8H16N2O3S [extracellular space] => ADP [cytosol] + H+ [cytosol] + Met L ala L C8H16N2O3S [cytosol] + Phosphate [cytosol]. Dipeptide transport via ABC system  met ala, encoded by k141_42_52 and k141_96_151.
- ATP [cytosol] + Gly asp L [extracellular space] + H2O [cytosol] => ADP [cytosol] + Gly asp L [cytosol] + H+ [cytosol] + Phosphate [cytosol]. Dipeptide transport via ABC system  gly asp, encoded by k141_42_52 and k141_96_151.
- ATP [cytosol] + Gly pro L C7H12N2O3 [extracellular space] + H2O [cytosol] => ADP [cytosol] + Gly pro L C7H12N2O3 [cytosol] + H+ [cytosol] + Phosphate [cytosol]. Dipeptide transport via ABC system  gly pro L, encoded by k141_42_52 and k141_96_151.
- ATP [cytosol] + Cys Gly [extracellular space] + H2O [cytosol] => ADP [cytosol] + Cys Gly [cytosol] + H+ [cytosol] + Phosphate [cytosol]. Dipeptide transport via ABC system  cgly, encoded by k141_42_52 and k141_96_151.
- Ala L glu L [extracellular space] + ATP [cytosol] + H2O [cytosol] => ADP [cytosol] + Ala L glu L [cytosol] + H+ [cytosol] + Phosphate [cytosol]. Dipeptide transport via ABC system  ala glu, encoded by k141_42_52 and k141_96_151.
- ATP [cytosol] + Gly asn L [extracellular space] + H2O [cytosol] => ADP [cytosol] + Gly asn L [cytosol] + H+ [cytosol] + Phosphate [cytosol]. Dipeptide transport via ABC system  gly asn, encoded by k141_42_52 and k141_96_151.
- 5'-deoxyribose [cytosol] => 5'-deoxyribose [extracellular space]. 5-Deoxy-D-ribose transport by diffusion, no gene assigned.
- H+ [extracellular space] + D-Serine [extracellular space] => H+ [cytosol] + D-Serine [cytosol]. D-serine transport via proton symport, encoded by k141_105_59.
- 1-deoxy-D-xylulose [extracellular space] <=> 1-deoxy-D-xylulose [periplasm]. 1-deoxy-d-xyluose transport, no gene assigned.
- ATP [cytosol] + Fe2+ [extracellular space] + H2O [cytosol] => ADP [cytosol] + Fe2+ [cytosol] + H+ [cytosol] + Phosphate [cytosol]. Iron (II) transport via ABC system, encoded by k141_105_50 or k141_12_114 or k141_18_36 or k141_18_61 or (k141_105_50 and k141_18_35) or (k141_12_114 and k141_18_60) or (k141_18_35 and k141_18_36).
- ATP [cytosol] + Iron (Fe3+) [extracellular space] + H2O [cytosol] => ADP [cytosol] + Iron (Fe3+) [cytosol] + H+ [cytosol] + Phosphate [cytosol]. Iron (III) transport via ABC system (EC 3.6.3.30), encoded by k141_12_113 or k141_12_114 or k141_18_61 or k141_31_92 or (k141_112_5 and k141_78_8) or (k141_12_113 and k141_12_114).
- ATP [cytosol] + 2 Citrate [extracellular space] + Iron (Fe3+) [extracellular space] + H2O [cytosol] => ADP [cytosol] + 2 Citrate [cytosol] + Iron (Fe3+) [cytosol] + H+ [cytosol] + Phosphate [cytosol]. Iron  III  dicitrate transport via ABC system, encoded by k141_12_113 or (k141_12_113 and k141_47_107).
- Formate [extracellular space] + H+ [extracellular space] => Formate [cytosol] + H+ [cytosol]. Formate transport in via proton symport, encoded by k141_112_49.
- D-Fructose [extracellular space] + Phosphoenolpyruvate [cytosol] => D-Fructose 1-phosphate [cytosol] + Pyruvate [cytosol]. D-fructose transport via PEP:Pyr PTS, encoded by k141_112_152 or (k141_42_222 and k141_68_58) or (k141_112_152 and k141_42_222 and k141_68_58) or (k141_42_222 and k141_68_58 and k141_96_12) or (k141_42_222 and k141_68_58 and k141_96_13) or (k141_96_10 and k141_96_12 and k141_96_13) or (k141_96_11 and k141_96_12 and k141_96_13) or (k141_42_222 and k141_68_58 and k141_96_12 and k141_96_13).
- L-Fucose [extracellular space] <=> L-Fucose [cytosol]. L-Fucose transport (transport mechanism unknown - evidence from biolog data), no gene assigned.
- Fumarate [extracellular space] + H+ [extracellular space] => Fumarate [cytosol] + H+ [cytosol]. Fumarate reversible transport via symport, encoded by k141_113_13.
- ATP [cytosol] + Galactomannan(n=4 repeat units mannose, alpha-1,4 man) [extracellular space] + H2O [cytosol] => ADP [cytosol] + Galactomannan(n=4 repeat units mannose, alpha-1,4 man) [cytosol] + H+ [cytosol] + Phosphate [cytosol]. Galactomannan transport via ABC system, encoded by k141_42_50 and k141_42_51 and k141_5_46 and k141_96_148.
- ATP [cytosol] + Galactomannan(n=6 repeat units mannose, alpha-1,4 man) [extracellular space] + H2O [cytosol] => ADP [cytosol] + Galactomannan(n=6 repeat units mannose, alpha-1,4 man) [cytosol] + H+ [cytosol] + Phosphate [cytosol]. Galactomannan transport via ABC system, encoded by k141_42_50 and k141_42_51 and k141_5_46 and k141_96_148.
- Galactitol [extracellular space] + Phosphoenolpyruvate [cytosol] => Galactitol 1-phosphate [cytosol] + Pyruvate [cytosol]. Galactitol transport via PEP:Pyr PTS, encoded by k141_42_222 and k141_68_58.
- D-Galacturonate [extracellular space] <=> D-Galacturonate [cytosol]. D-Galacturonate transport (transport mechanism unknown - evidence from biolog data), no gene assigned.
- ATP [cytosol] + D-Galactose [extracellular space] + H2O [cytosol] => ADP [cytosol] + D-Galactose [cytosol] + H+ [cytosol] + Phosphate [cytosol]. D-galactose transport via ABC system (EC 3.6.3.17), encoded by k141_23_89 and k141_86_25.
- D-Galactose [extracellular space] + H+ [extracellular space] => D-Galactose [cytosol] + H+ [cytosol]. D galactose transport in via proton symport, encoded by k141_1_4.
- D-Glucosamine [extracellular space] + Phosphoenolpyruvate [cytosol] => D-Glucosamine 6-phosphate [cytosol] + Pyruvate [cytosol]. D-glucosamine transport via PEP:Pyr PTS, encoded by k141_34_13 or k141_57_7 or (k141_42_222 and k141_68_58) or (k141_18_4 and k141_42_222 and k141_68_58).
- ATP [cytosol] + Glucomannan (n=4 repeat units, glc beta-1,4 man) [extracellular space] + H2O [cytosol] => ADP [cytosol] + Glucomannan (n=4 repeat units, glc beta-1,4 man) [cytosol] + H+ [cytosol] + Phosphate [cytosol]. Glucomannan transport via ABC system, encoded by k141_42_50 and k141_42_51 and k141_5_46 and k141_96_148.
- ATP [cytosol] + Glucomannan (n=6 repeat units, glc beta-1,4 man) [extracellular space] + H2O [cytosol] => ADP [cytosol] + Glucomannan (n=6 repeat units, glc beta-1,4 man) [cytosol] + H+ [cytosol] + Phosphate [cytosol]. Glucomannan transport via ABC system, encoded by k141_42_50 and k141_42_51 and k141_5_46 and k141_96_148.
- D Gluconate [extracellular space] + H+ [extracellular space] => D Gluconate [cytosol] + H+ [cytosol]. D gluconate transport via proton symport, encoded by k141_68_26.
- D-Gluconate [extracellular space] + H+ [extracellular space] => D-Gluconate [cytosol] + H+ [cytosol]. D-gluconate transport via proton symport, reversible, encoded by k141_68_26.
- ATP [cytosol] + D-Glucose [extracellular space] + H2O [cytosol] => ADP [cytosol] + D-Glucose [cytosol] + H+ [cytosol] + Phosphate [cytosol]. D-glucose transport via ABC system (EC 3.6.3.17), encoded by (k141_23_89 and k141_86_25) or (k141_51_18 and k141_51_19) or (k141_46_30 and k141_68_200 and k141_99_84) or (k141_51_18 and k141_51_19 and k141_51_20 and k141_99_84).
- D-Glucose [extracellular space] + Phosphoenolpyruvate [cytosol] => D-Glucose 6-phosphate [cytosol] + Pyruvate [cytosol]. D-glucose transport via PEP:Pyr PTS, encoded by k141_34_13 or k141_75_13 or (k141_42_222 and k141_68_58) or (k141_18_4 and k141_42_222 and k141_68_58) or (k141_42_222 and k141_68_58 and k141_96_12) or (k141_42_222 and k141_68_58 and k141_96_13).
- ATP [cytosol] + L-Glutamine [extracellular space] + H2O [cytosol] => ADP [cytosol] + L-Glutamine [cytosol] + H+ [cytosol] + Phosphate [cytosol]. L-glutamine transport via ABC system (EC 3.6.3.21), encoded by k141_12_48 or k141_12_49 or k141_45_38 or k141_68_228 or k141_68_229 or k141_9_9 or (k141_12_48 and k141_45_38) or (k141_45_37 and k141_45_38) or (k141_12_47 and k141_12_48 and k141_45_37 and k141_45_38).
- ATP [cytosol] + Beta-1,3/1,4-glucan (Barley, n=6, Glc beta1->3,4 Glc) [extracellular space] + H2O [cytosol] => ADP [cytosol] + Beta-1,3/1,4-glucan (Barley, n=6, Glc beta1->3,4 Glc) [cytosol] + H+ [cytosol] + Phosphate [cytosol]. Glucan transport via ATP transporter, encoded by k141_96_149.
- ATP [cytosol] + Beta-1,3/1,4-glucan (Barley, n=4, Glc beta1->3,4 Glc) [extracellular space] + H2O [cytosol] => ADP [cytosol] + Beta-1,3/1,4-glucan (Barley, n=4, Glc beta1->3,4 Glc) [cytosol] + H+ [cytosol] + Phosphate [cytosol]. Glucan transport via ATP transporter, encoded by k141_96_149.
- ATP [cytosol] + L-Glutamate [extracellular space] + H2O [cytosol] => ADP [cytosol] + L-Glutamate [cytosol] + H+ [cytosol] + Phosphate [cytosol]. L-glutamate transport via ABC system (EC 3.6.3.21), encoded by k141_12_48 or k141_45_38 or k141_68_228 or k141_68_229 or (k141_12_48 and k141_12_49) or (k141_45_37 and k141_45_38) or (k141_45_38 and k141_47_182).
- L-Glutamate [extracellular space] + H+ [extracellular space] => L-Glutamate [cytosol] + H+ [cytosol]. L glutamate transport via proton symport  reversible, encoded by k141_68_45.
- L-Glutamate [extracellular space] + Sodium [extracellular space] => L-Glutamate [cytosol] + Sodium [cytosol]. Na+/glutamate symport, encoded by k141_68_45.
- ATP [cytosol] + Glycine betaine [extracellular space] + H2O [cytosol] => ADP [cytosol] + Glycine betaine [cytosol] + H+ [cytosol] + Phosphate [cytosol]. Glycine betaine transport via ABC system, encoded by k141_23_6 or k141_47_34 or k141_68_13 or k141_88_63 or k141_96_59 or (k141_42_34 and k141_88_38).
- ATP [cytosol] + Glycerol 3-phosphate [extracellular space] + H2O [cytosol] => ADP [cytosol] + Glycerol 3-phosphate [cytosol] + H+ [cytosol] + Phosphate [cytosol]. Sn-Glycerol 3-phosphate transport via ABC system (EC 3.6.3.20), encoded by (k141_45_17 and k141_45_19 and k141_99_14) or (k141_51_19 and k141_99_14 and k141_99_84).
- ATP [cytosol] + Glycine [periplasm] + H2O [cytosol] => ADP [cytosol] + Glycine [cytosol] + H+ [cytosol] + Phosphate [cytosol]. Glycine transport via ABC system, encoded by k141_45_38 or (k141_12_100 and k141_12_101 and k141_12_102 and k141_12_99).
- ATP [cytosol] + Reduced glutathione [extracellular space] + H2O [cytosol] => ADP [cytosol] + Reduced glutathione [cytosol] + H+ [cytosol] + Phosphate [cytosol]. Glutathione transport, encoded by k141_96_151 or (k141_45_37 and k141_45_38) or (k141_45_37 and k141_68_229) or (k141_42_53 and k141_5_47 and k141_96_151) or (k141_5_47 and k141_96_151 and k141_96_152) or (k141_42_53 and k141_5_47 and k141_96_149 and k141_96_151) or (k141_42_53 and k141_5_47 and k141_96_151 and k141_96_153) or (k141_5_47 and k141_96_149 and k141_96_151 and k141_96_152) or (k141_5_47 and k141_96_151 and k141_96_152 and k141_96_153).
- Hydrogen sulfide [cytosol] <=> Hydrogen sulfide [extracellular space]. H2s transport (diffusion), spontaneous (no gene).
- ATP [cytosol] + H2O [cytosol] + Bicarbonate [extracellular space] => ADP [cytosol] + H+ [cytosol] + Bicarbonate [cytosol] + Phosphate [cytosol]. Bicarbonate transport via ABC, encoded by k141_31_92.
- ATP [cytosol] + H2O [cytosol] + Protoheme [extracellular space] => ADP [cytosol] + H+ [cytosol] + Protoheme [cytosol] + Phosphate [cytosol]. Heme transport via ABC system (EC 3.6.3.41), encoded by k141_18_60.
- ATP [cytosol] + H2O [cytosol] + Hexanesulfonate [extracellular space] => ADP [cytosol] + H+ [cytosol] + Hexanesulfonate [cytosol] + Phosphate [cytosol]. Hexanesulfonate transport via ABC system, encoded by k141_112_44.
- ATP [cytosol] + H2O [cytosol] + L-Histidine [extracellular space] => ADP [cytosol] + H+ [cytosol] + L-Histidine [cytosol] + Phosphate [cytosol]. L-histidine transport via ABC system (EC 3.6.3.21), encoded by k141_12_48 or k141_45_38 or k141_47_183 or k141_68_228 or k141_68_229.
- H+ [extracellular space] + Hydroquinone [extracellular space] <=> H+ [cytosol] + Hydroquinone [cytosol]. Hydroquinone transport inout via proton symport, no gene assigned.
- ATP [cytosol] + H2O [cytosol] + L-Isoleucine [extracellular space] => ADP [cytosol] + H+ [cytosol] + L-Isoleucine [cytosol] + Phosphate [cytosol]. L-isoleucine transport via ABC system, encoded by k141_12_48 or k141_45_38 or k141_68_228 or k141_68_229 or (k141_12_100 and k141_12_101 and k141_12_102 and k141_12_99).
- H+ [extracellular space] + L-Isoleucine [extracellular space] => H+ [cytosol] + L-Isoleucine [cytosol]. L isoleucine reversible transport via proton symport, encoded by k141_77_18 or (k141_77_17 and k141_77_18).
- ATP [cytosol] + H2O [cytosol] + Myo-Inositol [extracellular space] => ADP [cytosol] + H+ [cytosol] + Myo-Inositol [cytosol] + Phosphate [cytosol]. Inositol transport in via ABC transport, encoded by k141_12_16 and k141_73_115 and k141_99_84.
- ATP [cytosol] + H2O [cytosol] + Lactose [extracellular space] => ADP [cytosol] + H+ [cytosol] + Lactose [cytosol] + Phosphate [cytosol]. Lactose transport via ABC system (import), encoded by (k141_51_18 and k141_51_19) or (k141_51_19 and k141_67_16).
- ATP [cytosol] + H2O [cytosol] + L-Leucine [extracellular space] => ADP [cytosol] + H+ [cytosol] + L-Leucine [cytosol] + Phosphate [cytosol]. L-leucine transport via ABC system, encoded by k141_12_48 or k141_45_38 or k141_68_228 or k141_68_229 or (k141_12_100 and k141_12_101 and k141_12_102 and k141_12_99).
- H+ [extracellular space] + L-Leucine [extracellular space] => H+ [cytosol] + L-Leucine [cytosol]. L leucine reversible transport via proton symport, encoded by k141_77_18 or (k141_77_17 and k141_77_18).
- ATP [cytosol] + H2O [cytosol] + Laminaribiose [extracellular space] => ADP [cytosol] + H+ [cytosol] + Laminaribiose [cytosol] + Phosphate [cytosol]. Laminoribiose transport via ABC-transporter, encoded by k141_23_89 and k141_86_25.
- ATP [cytosol] + H2O [cytosol] + Maltoheptaose [extracellular space] => ADP [cytosol] + H+ [cytosol] + Maltoheptaose [cytosol] + Phosphate [cytosol]. MALTHPabc, encoded by k141_46_30 and k141_68_200 and k141_99_84.